Nitrogen metabolism in Lactiplantibacillus plantarum WCFS1
Subsystem of (lab-lplawcfs1)-(Lactobacillus_plantarum_WCFS1).seqplus (SystemsBioinformatics/metadraft), a genome-scale metabolic model of Lactiplantibacillus plantarum WCFS1. It holds 3 reactions and 12 genes.
The model file names no subsystems; reactions are grouped by the subsystem or pathway that their identifiers have in BiGG, VMH, KEGG or MetaCyc, so a group may be only a fragment of its pathway.

- O2 + 2 2 Nitropropane -> 2 H + 2 Acetone + 2 Nitrite in the cytosol. 2 nitropropane dioxygenase (EC 1.13.11.32, 1.13.12.16), encoded by lp_0912PROTEIN_ASSOCIATION: P_1.13.11.32SUBSYSTEM: S_PROTEIN_CLASS: 1.13.11.32.
- H + Nicotinamide adenine dinucleotide reduced + Nitrate -> Nitrite + H2O + NAD+ in the cytosol. nitrate reductase NADH, encoded by (lp_1497 and lp_1498 and lp_1499 and lp_1500)PROTEIN_ASSOCIATION: NarGHIJSUBSYSTEM: S_PROTEIN_CLASS: 1.7.1.1.
- Nicotinamide adenine dinucleotide phosphate reduced + H + Nitrate -> Nitrite + NADP+ + H2O in the cytosol. nitrate reductase NADPH, encoded by (lp_1497 and lp_1498 and lp_1499 and lp_1500)PROTEIN_ASSOCIATION: NarGHIJSUBSYSTEM: S_PROTEIN_CLASS: 1.7.1.3.